Lactobacillus delbrueckii subsp. bulgaricus strain Vib44 (Tjmoutinho/Lactobacillus): Histidine metabolism
Organism: Lactobacillus delbrueckii subsp. bulgaricus
6 reactions and 7 genes.
The model file names no subsystems; reactions are grouped by the subsystem or pathway that their identifiers have in BiGG, VMH, KEGG or MetaCyc, so a group may be only a fragment of its pathway.

reaction | equation | compartment | EC | gene rule | PMID
beta-Alanyl-N(pai)-methyl-L-histidine hydrolase | H2O + Anserine <-> beta-Alanine + 1-Methylhistidine | cytosol | 3.4.13.20, 3.4.13.5 | 1585_._11_._peg_._1517 or 1585_._11_._peg_._1626 | -
N-Formyl-L-aspartate amidohydrolase | H2O + N-Formyl-L-aspartate <-> L-Aspartate + Formate | cytosol | 3.5.1.15, 3.5.1.8 | 1585_._11_._peg_._275 | -
N-Formimino-L-glutamate formiminohydrolase | L-Glutamate + Formamide -> H2O + N-Formimino-L-glutamate | cytosol | 3.5.3.8 | 1585_._11_._peg_._1068 | -
5-Formiminotetrahydrofolate:L-glutamate N-formiminotransferase | L-Glutamate + 5-Formiminotetrahydrofolate <-> Tetrahydrofolate + N-Formimino-L-glutamate | cytosol | 2.1.2.5 | 1585_._11_._peg_._1042 | -
L-histidine carboxy-lyase (histamine-forming) | H+ + L-Histidine <-> CO2 + Histamine | cytosol | 4.1.1.22, 4.1.1.28 | 1585_._11_._peg_._455 | -
D-erythro-1-(Imidazol-4-yl)glycerol 3-phosphate hydro-lyase | D-erythro-imidazol-glycerol-phosphate -> H2O + imidazole acetol-phosphate | cytosol | 4.2.1.19 | 1585_._11_._peg_._962 | -